Arginine and proline metabolism - Bacillus velezensis NAU-B3
KEGG pathway bamb00330
Organism: Bacillus velezensis NAU-B3 (Prokaryotes > Bacteria > Bacilli > Bacillus)
The steps and any description are KEGG's general ones. This genome's genes are matched to them by orthology.
Class: Metabolism > Amino acid metabolism

Polyamine biosynthesis, arginine => agmatine => putrescine => spermidine (module M00133, complete in this genome)
(1) L-Arginine => Agmatine. L-Arginine <=> Agmatine + CO2 (R00566, EC 4.1.1.19). Catalysed by arginine decarboxylase: speA (BAPNAU_2304).
(2) Agmatine => Putrescine. Agmatine + H2O <=> Putrescine + Urea (R01157, EC 3.5.3.11). Catalysed by agmatinase: speB (BAPNAU_3657).
(3) New starting compound: S-Adenosyl-L-methionine => S-Adenosylmethioninamine. S-Adenosyl-L-methionine + H+ <=> S-Adenosylmethioninamine + CO2 (R00178, EC 4.1.1.50). Catalysed by S-adenosylmethionine decarboxylase: speD (BAPNAU_0948).
(4) S-Adenosylmethioninamine + Putrescine => Spermidine. S-Adenosylmethioninamine + Putrescine <=> 5'-Methylthioadenosine + Spermidine (R01920, EC 2.5.1.16). Catalysed by spermidine synthase: speE (BAPNAU_3658).

Proline metabolism (module M00972, complete in this genome)
(1) L-Ornithine <=> L-Glutamate 5-semialdehyde. L-Ornithine + 2-Oxoglutarate <=> L-Glutamate 5-semialdehyde + L-Glutamate (R00667, EC 2.6.1.13). Catalysed by ornithine--oxo-acid transaminase: rocD (BAPNAU_3911).
(2) L-Glutamate 5-semialdehyde <=> (S)-1-Pyrroline-5-carboxylate. L-Glutamate 5-semialdehyde <=> (S)-1-Pyrroline-5-carboxylate + H2O (R03314). Non-enzymatic.
(3) (S)-1-Pyrroline-5-carboxylate <=> L-Proline. L-Proline + NAD+ <=> (S)-1-Pyrroline-5-carboxylate + NADH + H+ (R01248, EC 1.5.1.2). Catalysed by pyrroline-5-carboxylate reductase: proI (BAPNAU_1393), proH (BAPNAU_1879). Alternatively: L-Proline + NADP+ <=> (S)-1-Pyrroline-5-carboxylate + NADPH + H+ (R01251, EC 1.5.1.2). Catalysed by pyrroline-5-carboxylate reductase: proI, proH.
(4) L-Proline => (S)-1-Pyrroline-5-carboxylate. L-Proline + Quinone <=> (S)-1-Pyrroline-5-carboxylate + Hydroquinone (R01253, EC 1.5.5.2). Catalysed by proline dehydrogenase: ycgM (BAPNAU_0287), fadM (BAPNAU_3176).

Proline biosynthesis, glutamate => proline (module M00015, complete in this genome)
(1) L-Glutamate => L-Glutamyl 5-phosphate. ATP + L-Glutamate <=> ADP + L-Glutamyl 5-phosphate (R00239, EC 2.7.2.11). Catalysed by glutamate 5-kinase: proJ (BAPNAU_1880), proB (BAPNAU_2473).
(2) L-Glutamyl 5-phosphate => L-Glutamate 5-semialdehyde. L-Glutamate 5-semialdehyde + Orthophosphate + NADP+ <=> L-Glutamyl 5-phosphate + NADPH + H+ (R03313, EC 1.2.1.41). Catalysed by glutamate-5-semialdehyde dehydrogenase: proA (BAPNAU_2472).
(3) L-Glutamate 5-semialdehyde <=> (S)-1-Pyrroline-5-carboxylate. L-Glutamate 5-semialdehyde <=> (S)-1-Pyrroline-5-carboxylate + H2O (R03314). Non-enzymatic.
(4) (S)-1-Pyrroline-5-carboxylate <=> L-Proline. Reaction R01251 (proI, proH), as in step 3 of module M00972.

Further reactions
- N4-Acetylaminobutanal => 4-Acetamidobutanoate. N4-Acetylaminobutanal + NAD+ + H2O <=> 4-Acetamidobutanoate + NADH + H+ (R05050, EC 1.2.1.3). Catalysed by aldehyde dehydrogenase (NAD+): ywdH (BAPNAU_0889), dhaS (BAPNAU_1840), aldX (BAPNAU_3879).
- L-Glutamate 5-semialdehyde => L-Glutamate. L-Glutamate 5-semialdehyde + NADP+ + H2O <=> L-Glutamate + NADPH + H+ (R13148, EC 1.2.1.88). Catalysed by 1-pyrroline-5-carboxylate dehydrogenase: rocA1 (BAPNAU_0288), rocA3 (BAPNAU_3694).
- L-Arginine => L-Ornithine. L-Arginine + H2O <=> L-Ornithine + Urea (R00551, EC 3.5.3.1). Catalysed by arginase: rocF (BAPNAU_3909).
- N(omega)-Hydroxyarginine => Nitric oxide. 2 N(omega)-Hydroxyarginine + Reduced flavodoxin + 2 Oxygen <=> 2 L-Citrulline + 2 Nitric oxide + Oxidized flavodoxin + 2 H2O (R11713, EC 1.14.14.47). Catalysed by nitric-oxide synthase, bacterial: nos (BAPNAU_0711).
- L-Arginine => N(omega)-Hydroxyarginine. 2 L-Arginine + 2 Reduced flavodoxin + 2 Oxygen <=> 2 N(omega)-Hydroxyarginine + 2 Oxidized flavodoxin + 2 H2O (R11712, EC 1.14.14.47). Catalysed by nitric-oxide synthase, bacterial: nos.
- 4-Aminobutyraldehyde => 4-Aminobutanoate. 4-Aminobutyraldehyde + NADP+ + H2O <=> 4-Aminobutanoate + NADPH + H+ (R01986, EC 1.2.1.3). Catalysed by aldehyde dehydrogenase (NAD+): ywdH, dhaS, aldX.
- 4-Aminobutyraldehyde => 4-Aminobutanoate. 4-Aminobutyraldehyde + NAD+ + H2O <=> 4-Aminobutanoate + NADH + H+ (R02549, EC 1.2.1.3). Catalysed by aldehyde dehydrogenase (NAD+): ywdH, dhaS, aldX.
- Putrescine => N-Acetylputrescine. Acetyl-CoA + Putrescine <=> CoA + N-Acetylputrescine (R01154, EC 2.3.1.57). Catalysed by diamine N-acetyltransferase: bltD (BAPNAU_0530).
- L-Glutamate 5-semialdehyde => L-Glutamate. L-Glutamate 5-semialdehyde + NAD+ + H2O <=> L-Glutamate + NADH + H+ (R00245, EC 1.2.1.88). Catalysed by 1-pyrroline-5-carboxylate dehydrogenase: rocA1, rocA3.
- (S)-1-Pyrroline-5-carboxylate => L-Glutamate. (S)-1-Pyrroline-5-carboxylate + NAD+ + 2 H2O <=> L-Glutamate + NADH + H+ (R00707, EC 1.2.1.88). Catalysed by 1-pyrroline-5-carboxylate dehydrogenase: rocA1, rocA3.
- L-1-Pyrroline-3-hydroxy-5-carboxylate => Hydroxyproline. Hydroxyproline + NAD+ <=> L-1-Pyrroline-3-hydroxy-5-carboxylate + NADH + H+ (R03291, EC 1.5.1.2). Catalysed by pyrroline-5-carboxylate reductase: proI, proH.
- L-1-Pyrroline-3-hydroxy-5-carboxylate => Hydroxyproline. Hydroxyproline + NADP+ <=> L-1-Pyrroline-3-hydroxy-5-carboxylate + NADPH + H+ (R03293, EC 1.5.1.2). Catalysed by pyrroline-5-carboxylate reductase: proI, proH.
- L-4-Hydroxyglutamate semialdehyde => L-erythro-4-Hydroxyglutamate. L-erythro-4-Hydroxyglutamate + NADH + H+ <=> L-4-Hydroxyglutamate semialdehyde + NAD+ + H2O (R05051, EC 1.2.1.88). Catalysed by 1-pyrroline-5-carboxylate dehydrogenase: rocA1, rocA3.
- L-erythro-4-Hydroxyglutamate => (4R)-4-Hydroxy-2-oxoglutarate. L-erythro-4-Hydroxyglutamate + 2-Oxoglutarate <=> (4R)-4-Hydroxy-2-oxoglutarate + L-Glutamate (R05052, EC 2.6.1.1). Catalysed by aspartate aminotransferase: aatA (BAPNAU_0599), aspB (BAPNAU_1535); aspartate aminotransferase: yhdR (BAPNAU_2822).
- L-erythro-4-Hydroxyglutamate => (4R)-4-Hydroxy-2-oxoglutarate. D-Aspartate + (4R)-4-Hydroxy-2-oxoglutarate <=> Oxaloacetate + L-erythro-4-Hydroxyglutamate (R05053, EC 2.6.1.21). Catalysed by D-alanine transaminase: dat (BAPNAU_2812).
- L-1-Pyrroline-3-hydroxy-5-carboxylate => L-erythro-4-Hydroxyglutamate. L-1-Pyrroline-3-hydroxy-5-carboxylate + NAD+ + 2 H2O <=> L-erythro-4-Hydroxyglutamate + NADH + H+ (R04444, EC 1.2.1.88). Catalysed by 1-pyrroline-5-carboxylate dehydrogenase: rocA1, rocA3.
- L-1-Pyrroline-3-hydroxy-5-carboxylate => L-erythro-4-Hydroxyglutamate. L-1-Pyrroline-3-hydroxy-5-carboxylate + NADP+ + 2 H2O <=> L-erythro-4-Hydroxyglutamate + NADPH + H+ (R04445, EC 1.2.1.88). Catalysed by 1-pyrroline-5-carboxylate dehydrogenase: rocA1, rocA3.

Modules complete in this genome
- Polyamine biosynthesis, arginine => agmatine => putrescine => spermidine (M00133)
- Proline biosynthesis, glutamate => proline (M00015)
- Proline degradation, proline => glutamate (M00970)
- Proline metabolism (M00972)
